Pathway: Sulfur cycle - Alteromonas sp. Mac1
KEGG pathway ale01320
Organism: Alteromonas sp. Mac1 (Prokaryotes > Bacteria > other Gammaproteobacteria > Alteromonas)
Genes are placed on KEGG's reference pathway by orthology. The organism may not use every step.
Class: Pathway map

Assimilatory sulfate reduction, sulfate => H2S (module M00176, complete in this genome)
(1) Sulfate => Adenylyl sulfate. ATP + Sulfate <=> Diphosphate + Adenylyl sulfate (R00529, EC 2.7.7.4). Catalysed by sulfate adenylyltransferase subunit 1: AV939_09145; sulfate adenylyltransferase subunit 2: AV939_09130.
(2) Adenylyl sulfate => 3'-Phosphoadenylyl sulfate. ATP + Adenylyl sulfate <=> ADP + 3'-Phosphoadenylyl sulfate (R00509, EC 2.7.1.25). Catalysed by adenylylsulfate kinase: AV939_09135.
(3) 3'-Phosphoadenylyl sulfate => Sulfite. Thioredoxin + 3'-Phosphoadenylyl sulfate <=> Thioredoxin disulfide + Sulfite + Adenosine 3',5'-bisphosphate (R02021, EC 1.8.4.8). Catalysed by phosphoadenosine phosphosulfate reductase: AV939_16835.
(4) Sulfite => Hydrogen sulfide. Hydrogen sulfide + 3 NADP+ + 3 H2O <=> Sulfite + 3 NADPH + 3 H+ (R00858, EC 1.8.1.2). Catalysed by sulfite reductase (NADPH) flavoprotein alpha-component: AV939_16845, AV939_18080; sulfite reductase (NADPH) hemoprotein beta-component: AV939_16840.

Further reactions
- Hydrogen sulfide => L-Cysteine. O-Acetyl-L-serine + Hydrogen sulfide <=> L-Cysteine + Acetate (R00897, EC 2.5.1.47). Catalysed by cysteine synthase: AV939_06130, AV939_17720.

Modules complete in this genome
- Cysteine biosynthesis, serine => cysteine (M00021)
- Assimilatory sulfate reduction, sulfate => H2S (M00176)
